iCyj826 (Fxe/biomodels): Amino sugar and nucleotide sugar metabolism
Organism: an organism or community that the file does not name
15 reactions and 11 genes.
The model file names no subsystems; reactions are grouped by the subsystem or pathway that their identifiers have in BiGG, VMH, KEGG or MetaCyc, so a group may be only a fragment of its pathway.

- D-Glucosamine1-phosphate <=> D-Glucosamine phosphate in the cytosol. D-Glucosamine 1-phosphate 1,6-phosphomutase (EC 5.4.2.10), encoded by Cyan7822_3061.
- H2O + D-Glucosamine phosphate => NH3 + D-fructose-6-phosphate in the cytosol. D-Glucosamine-6-phosphate ketol-isomerase(deaminating) (EC 3.5.99.6), encoded by Cyan7822_2039.
- D-Glucosamine1-phosphate + Acetyl-CoA => H+ + N-Acetyl-D-glucosamine1-phosphate + CoA in the cytosol. Acetyl-CoA:D-glucosamine-1-phosphate N-acetyltransferase (EC 2.3.1.157), encoded by Cyan7822_3984.
- H+ + UTP + N-Acetyl-D-glucosamine1-phosphate => PPi + UDP-N-acetylglucosamine in the cytosol. UTP:N-acetyl-alpha-D-glucosamine-1-phosphate uridylyltransferase (EC 2.7.7.23), encoded by Cyan7822_3984.
- H2O + UDP-N-acetylglucosamine <=> H+ + UDP + N-Acetyl-D-mannosamine in the cytosol. UDP-N-acetyl-D-glucosamine 2-epimerase (EC 5.1.3.14), encoded by Cyan7822_0009.
- ATP + N-Acetyl-D-mannosamine => ADP + N-Acetylmannosamine 6-phosphate in the cytosol. ATP:N-acyl-D-mannosamine 6-phosphotransferase (EC 2.7.1.60), encoded by Cyan7822_5605.
- N-Acetylmannosamine 6-phosphate => N-Acetyl-D-glucosamine 6-phosphate in the cytosol. N-Acetyl-D-glucosamine 6-phosphate 2-epimerase (EC 5.1.3.9), encoded by Cyan7822_5483.
- H2O + N-Acetyl-D-glucosamine 6-phosphate => D-Glucosamine phosphate + Acetate in the cytosol. N-Acetyl-D-glucosamine-6-phosphate amidohydrolase (EC 3.5.1.25), encoded by Cyan7822_3130.
- UDP-N-acetylglucosamine <=> UDP-N-acetyl-D-mannosamine in the cytosol. UDP-N-acetyl-D-glucosamine 2-epimerase (EC 5.1.3.14), encoded by Cyan7822_0009.
- H2O + UDP-N-acetyl-D-mannosamine => UDP + N-Acetyl-D-mannosamine in the cytosol. N-acetyl-D-mannosamine N-acetylmannosaminohydrolase (EC 5.1.3.14), encoded by Cyan7822_0009.
- UDP-N-acetylglucosamine + Phosphoenolpyruvate => Phosphate + UDP-N-acetylglucosamine enolpyruvate in the cytosol. Phosphoenolpyruvate:UDP-N-acetyl-D-glucosamine (EC 2.5.1.7), encoded by Cyan7822_1094.
- NADH + H+ + UDP-N-acetylglucosamine enolpyruvate => NAD + UDP-MurNAc in the cytosol. UDP-N-acetylmuramate:NADP+ oxidoreductase (EC 1.1.1.158), encoded by Cyan7822_4636.
- H+ + NADPH + UDP-N-acetylglucosamine enolpyruvate => NADP + UDP-MurNAc in the cytosol. UDP-N-acetylmuramate:NADP+ oxidoreductase (EC 1.1.1.158), encoded by Cyan7822_4636.
- H+ + UDP-glucose + Sulfite <=> H2O + UDP-6-sulfoquinovose in the cytosol. UDP-6-sulfo-6-deoxyglucose sulfohydrolase (EC 3.13.1.1), encoded by Cyan7822_3819.
- H2O + Chitobiose => 2 N-Acetyl-D-glucosamine in the cytosol. Hexosaminidase (EC 3.2.1.52), encoded by Cyan7822_0729.

Genes: Cyan7822_0009, Cyan7822_3984, Cyan7822_1094, Cyan7822_2039, Cyan7822_3130, Cyan7822_3061, Cyan7822_5483, Cyan7822_5605, Cyan7822_4636, Cyan7822_3819, Cyan7822_0729